One subsystem of NT5004 (franciscozorrilla/melanie_screen_GEMs), a genome-scale metabolic model of an organism or community that the file does not name: 3 reactions and 6 genes.
The model file names no subsystems; reactions are grouped by the subsystem or pathway that their identifiers have in BiGG, VMH, KEGG or MetaCyc, so a group may be only a fragment of its pathway.

reaction | equation | compartment | EC | gene rule | PMID
Acyl CoA dehydrogenase  decanoyl CoA | NAD+ + Decanoyl CoA ⇌ Trans-Dec-2-enoyl-CoA + H+ + NADH | cytosol | 1.1.1, 1.3.99.3 | NZ_CP040530_1_4549 | -
Acyl CoA dehydrogenase  dodecanoyl CoA | NAD+ + Dodecanoyl CoA n C120CoA ⇌ H+ + NADH + Trans Dodec 2 enoyl CoA | cytosol | - | NZ_CP040530_1_4549 | -
B-ketoacyl synthetase (n-C14:0) | Acetyl-CoA + 17 H+ + 6 Malonyl-CoA + 12 NADPH → 6 CO2 + 7 CoA + 5 H2O + 12 NADP+ + Tetradecanoate (n-C14:0) | cytosol | 2.3.1.41 | (NZ_CP040530_1_1242 and NZ_CP040530_1_2832) or (NZ_CP040530_1_1242 and NZ_CP040530_1_1666 and NZ_CP040530_1_3508) or (NZ_CP040530_1_1242 and NZ_CP040530_1_1666 and NZ_CP040530_1_1730 and NZ_CP040530_1_3508) | -

Subsystem: Lipids